Pathway: RNA polymerase - Salmonella enterica subsp. enterica serovar Newport USMARC-S3124.1
KEGG pathway senn03020
Organism: Salmonella enterica subsp. enterica serovar Newport USMARC-S3124.1 (Prokaryotes > Bacteria > Enterobacteria > Salmonella)
The steps and any description are KEGG's general ones. This genome's genes are matched to them by orthology.
Class: Genetic Information Processing > Transcription

## Genes
  SN31241_45430: DNA-directed RNA polymerase subunit beta [K03043; EC 2.7.7.6]
  SN31241_45420: DNA-directed RNA polymerase subunit beta' [K03046; EC 2.7.7.6]
  SN31241_4740: DNA-directed RNA polymerase subunit alpha [K03040; EC 2.7.7.6]
  SN31241_1360: DNA-directed RNA polymerase subunit omega [K03060; EC 2.7.7.6]
